# Cardiolipin Biosynthesis CL(16:1(9Z)/18:0/16:1(9Z)/18:1(9Z)) (SMP0027606, PW028483)

Organism: Homo sapiens
Category: Metabolic

## Summary
Cardiolipin (CL) is an important component of the inner mitochondrial membrane where it constitutes about 20% of the total lipid composition. It is essential for the optimal function of numerous enzymes that are involved in mitochondrial energy metabolism. (Wikipedia) Cardiolipin biosynthesis occurs mainly in the mitochondria, but there also exists an alternative synthesis route for CDP-diacylglycerol that takes place in the endoplasmic reticulum. This second route may supplement this pathway. All membrane-localized enzymes are coloured dark green in the image. First, dihydroxyacetone phosphate (or glycerone phosphate) from glycolysis is used by the cytosolic enzyme glycerol-3-phosphate dehydrogenase [NAD(+)] to synthesize sn-glycerol 3-phosphate. Second, the mitochondrial outer membrane enzyme glycerol-3-phosphate acyltransferase esterifies an acyl-group to the sn-1 position of sn-glycerol 3-phosphate to form 1-acyl-sn-glycerol 3-phosphate (lysophosphatidic acid or LPA). Third, the enzyme 1-acyl-sn-glycerol-3-phosphate acyltransferase converts LPA into phosphatidic acid (PA or 1,2-diacyl-sn-glycerol 3-phosphate) by esterifying an acyl-group to the sn-2 position of the glycerol backbone. PA is then transferred to the inner mitochondrial membrane to continue cardiolipin synthesis. Fourth, magnesium-dependent phosphatidate cytidylyltransferase catalyzes the conversion of PA into CDP-diacylglycerol. Fifth, CDP-diacylglycerol--glycerol-3-phosphate 3-phosphatidyltransferase synthesizes phosphatidylglycerophosphate (PGP). Sixth, phosphatidylglycerophosphatase and protein-tyrosine phosphatase dephosphorylates PGP to form phosphatidylglycerol (PG). Last, cardiolipin synthase catalyzes the synthesis of cardiolipin by transferring a phosphatidyl group from a second CDP-diacylglycerol to PG. It requires a divalent metal cation cofactor.

## Proteins
Phosphatidate cytidylyltransferase 2 (CDS2, O95674); Cardiolipin synthase (CRLS1, Q9UJA2); CDP-diacylglycerol--glycerol-3-phosphate 3-phosphatidyltransferase, mitochondrial (PGS1, Q32NB8); Glycerol-3-phosphate acyltransferase 1, mitochondrial (GPAM, Q9HCL2); Glycerol-3-phosphate dehydrogenase [NAD(+)], cytoplasmic (GPD1, P21695); Phosphatidylglycerophosphatase and protein-tyrosine phosphatase 1 (PTPMT1, Q8WUK0); 1-acyl-sn-glycerol-3-phosphate acyltransferase epsilon (AGPAT5, Q9NUQ2)

## Metabolites
CDP-DG(16:1(9Z)/18:0); CDP-DG(16:1(9Z)/18:1(9Z)); CL(16:1(9Z)/18:0/16:1(9Z)/18:1(9Z)); Coenzyme A; Cytidine monophosphate; Cytidine triphosphate; Dihydroxyacetone phosphate; Glycerol 3-phosphate; Hydrogen Ion; LPA(16:1(9Z)/0:0); NAD; NADH; PA(16:1(9Z)/18:0); PG(16:1(9Z)/18:0); PGP(16:1(9Z)/18:0); Palmitoleyl-CoA; Phosphate; Pyrophosphate; Stearoyl-CoA; Water

## Steps
1. NADH + Dihydroxyacetone phosphate + Hydrogen Ion => NAD + Glycerol 3-phosphate; catalyst: Glycerol-3-phosphate dehydrogenase [NAD(+)], cytoplasmic (GPD1)
2. Palmitoleyl-CoA + Glycerol 3-phosphate => Coenzyme A + LPA(16:1(9Z)/0:0); catalyst: Glycerol-3-phosphate acyltransferase 1, mitochondrial (GPAM)
3. Stearoyl-CoA + LPA(16:1(9Z)/0:0) => Coenzyme A + PA(16:1(9Z)/18:0); catalyst: 1-acyl-sn-glycerol-3-phosphate acyltransferase epsilon (AGPAT5)
4. PA(16:1(9Z)/18:0) + Cytidine triphosphate => Pyrophosphate + CDP-DG(16:1(9Z)/18:0); catalyst: Phosphatidate cytidylyltransferase 2 (CDS2); EC 2.7.7.41
5. CDP-DG(16:1(9Z)/18:0) + Glycerol 3-phosphate => PGP(16:1(9Z)/18:0) + Cytidine monophosphate; catalyst: CDP-diacylglycerol--glycerol-3-phosphate 3-phosphatidyltransferase, mitochondrial (PGS1); EC 2.7.8.5
6. PGP(16:1(9Z)/18:0) + Water => PG(16:1(9Z)/18:0) + Phosphate; catalyst: Phosphatidylglycerophosphatase and protein-tyrosine phosphatase 1 (PTPMT1)
7. PG(16:1(9Z)/18:0) + CDP-DG(16:1(9Z)/18:1(9Z)) => Cytidine monophosphate + CL(16:1(9Z)/18:0/16:1(9Z)/18:1(9Z)); catalyst: Cardiolipin synthase (CRLS1)

## Linked pathways
Glycolysis via Dihydroxyacetone phosphate

## References
PMID 16678169, PMID 21173190, PMID 22409430, PMID 18238778, PMID 16460752, PMID 24549054, PMID 7772607, PMID 14702039, PMID 17974005